Pathway: Pantothenate and CoA biosynthesis - Diaphorobacter sp. JS3050
KEGG pathway dij00770
Organism: Diaphorobacter sp. JS3050 (Prokaryotes > Bacteria > Betaproteobacteria > Diaphorobacter)
The steps and any description are KEGG's general ones. This genome's genes are matched to them by orthology.
Only part of this genome's gene assignments is listed here.
Class: Metabolism > Metabolism of cofactors and vitamins

Coenzyme A biosynthesis, pantothenate => CoA (module M00120, complete in this genome):
1. Pantothenate => D-4'-Phosphopantothenate. Reaction R03018.
2. D-4'-Phosphopantothenate => (R)-4'-Phosphopantothenoyl-L-cysteine. CTP + D-4'-Phosphopantothenate + L-Cysteine <=> CMP + Diphosphate + (R)-4'-Phosphopantothenoyl-L-cysteine (R04231, EC 6.3.2.5). Catalysed by phosphopantothenoylcysteine decarboxylase / phosphopantothenate---cysteine ligase: coaBC (HND92_05905).
3. (R)-4'-Phosphopantothenoyl-L-cysteine => Pantetheine 4'-phosphate. (R)-4'-Phosphopantothenoyl-L-cysteine <=> Pantetheine 4'-phosphate + CO2 (R03269, EC 4.1.1.36). Catalysed by phosphopantothenoylcysteine decarboxylase / phosphopantothenate---cysteine ligase: coaBC.
4. Pantetheine 4'-phosphate <=> Dephospho-CoA. ATP + Pantetheine 4'-phosphate <=> Diphosphate + Dephospho-CoA (R03035, EC 2.7.7.3). Catalysed by pantetheine-phosphate adenylyltransferase: coaD (HND92_15730).
5. Dephospho-CoA => CoA. Reaction R00130.

Further reactions:
* 3-Methyl-2-oxobutanoic acid => 2-Dehydropantoate. 5,10-Methylenetetrahydrofolate + 3-Methyl-2-oxobutanoic acid + H2O <=> Tetrahydrofolate + 2-Dehydropantoate (R01226, EC 2.1.2.11). Catalysed by 3-methyl-2-oxobutanoate hydroxymethyltransferase: panB (HND92_15645).
* CoA + Apo-[acyl-carrier protein] => Acyl-carrier protein + Adenosine 3',5'-bisphosphate. CoA + Apo-[acyl-carrier protein] <=> Adenosine 3',5'-bisphosphate + Acyl-carrier protein (R01625, EC 2.7.8.7). Catalysed by holo-[acyl-carrier protein] synthase: HND92_14375.
* Pyruvate => (S)-2-Acetolactate. (S)-2-Acetolactate + CO2 <=> 2 Pyruvate (R00226, EC 2.2.1.6). Catalysed by acetolactate synthase I/III small subunit: ilvN (HND92_11150).
* (S)-2-Acetolactate => (R)-2,3-Dihydroxy-3-methylbutanoate. (R)-2,3-Dihydroxy-3-methylbutanoate + NADP+ <=> (S)-2-Acetolactate + NADPH + H+ (R04439, EC 1.1.1.86). Catalysed by ketol-acid reductoisomerase: ilvC (HND92_11145).
* (R)-2,3-Dihydroxy-3-methylbutanoate => 3-Methyl-2-oxobutanoic acid. (R)-2,3-Dihydroxy-3-methylbutanoate <=> 3-Methyl-2-oxobutanoic acid + H2O (R04441, EC 4.2.1.9). Catalysed by dihydroxy-acid dehydratase: ilvD (HND92_06205), ilvD (HND92_06210).
* 3-Ureidopropionate => beta-Alanine. 3-Ureidopropionate + H2O <=> beta-Alanine + CO2 + Ammonia (R00905, EC 3.5.1.6). Catalysed by beta-ureidopropionase / N-carbamoyl-L-amino-acid hydrolase: uraD (HND92_06435).

Modules complete in this genome:
* Valine/isoleucine biosynthesis, pyruvate => valine / 2-oxobutanoate => isoleucine (M00019)
* Pantothenate biosynthesis, valine/L-aspartate => pantothenate (M00119)
* Coenzyme A biosynthesis, pantothenate => CoA (M00120)
